A KEGG organism pathway
Organism: Staphylococcus epidermidis SEI (Prokaryotes > Bacteria > Bacilli > Staphylococcus)
Derived from the reference map by orthology, which does not show that the pathway is active here.

Reactions
* Catechol => 2-Hydroxymuconate semialdehyde. Catechol + Oxygen <=> 2-Hydroxymuconate semialdehyde (R00816, EC 1.13.11.2). Catalysed by catechol 2,3-dioxygenase: DP17_1011, DP17_2201.
* 2-Hydroxy-2,4-pentadienoate => 4-Hydroxy-2-oxopentanoate. 2-Hydroxy-2,4-pentadienoate + H2O <=> 4-Hydroxy-2-oxopentanoate (R02601, EC 4.2.1.80). Catalysed by 2-keto-4-pentenoate hydratase: DP17_1458.
* 2-Hydroxymuconate <=> gamma-Oxalocrotonate (R03966, EC 5.3.2.6). Catalysed by 4-oxalocrotonate tautomerase: DP17_2368.
* Acetoacetyl-CoA => Acetyl-CoA. 2 Acetyl-CoA <=> CoA + Acetoacetyl-CoA (R00238, EC 2.3.1.9). Catalysed by acetyl-CoA C-acetyltransferase: DP17_1435, DP17_1651.
* 3-Sulfocatechol => 2-Hydroxymuconate. 3-Sulfocatechol + Oxygen + H2O <=> 2-Hydroxymuconate + Sulfite (R07795, EC 1.13.11.2). Catalysed by catechol 2,3-dioxygenase: DP17_1011, DP17_2201.

This pathway is Benzoate degradation - Staphylococcus epidermidis SEI.
KEGG pathway seps00362
Class: Metabolism > Xenobiotics biodegradation and metabolism
